One subsystem of Model Exported from COBRA Toolbox (emilpaulitz/PCM), a genome-scale metabolic model of an organism or community that the file does not name: 4 reactions and 1 gene.

- 5-Deoxy-D-ribulose 1-phosphate + 0.542616 prot_Q9FN41 => 2 H+, proton + Acetaldehyde + glycerone phosphate in the chloroplast. 5-deoxy-D-ribulose 1-phosphate acetaldehyde-lyase (glycerone-phosphate-forming) (EC 4.1.2.62), encoded by At5g53850.
- 2 H+, proton + Acetaldehyde + glycerone phosphate + 0.527856 prot_Q9FN41 => 5-Deoxy-D-ribulose 1-phosphate in the chloroplast. 5-deoxy-D-ribulose 1-phosphate acetaldehyde-lyase (glycerone-phosphate-forming) (reversible) (EC 4.1.2.62), encoded by At5g53850.
- Orthophosphate + 2 H+, proton + 5'-Deoxyadenosine + 0.951532 prot_Q9FN41 => Adenine + 5-Deoxyribose-1-phosphate in the chloroplast. 5'-Deoxyadenosine phosphorylase, encoded by At5g53850.
- 5-Deoxyribose-1-phosphate + 0.951532 prot_Q9FN41 => 5-Deoxy-D-ribulose 1-phosphate in the chloroplast. D-5-Deoxyribose 1-phosphate isomerase, encoded by At5g53850.

Subsystem: 5'-Deoxyadenosine salvage